Pyrimidine metabolism in Mycoplasma haemocanis (strain Illinois)
Subsystem of Path2Models BMID000000140462, a genome-scale metabolic model of Mycoplasma haemocanis (strain Illinois). It holds 19 reactions and 19 genes.
The model assigns no subsystems; reactions are grouped by the KEGG pathway of their KEGG reaction, so a group may be only a fragment of its pathway. Arrows are two-way because the pipeline did not curate directions.

1. ATP:UMP phosphotransferase (MNXR56029_i), EC 2.7.4.14, 2.7.4.22, 2.7.4.25, 2.7.4.4
   UDP + ADP ⇌ ATP + UMP(2-)  (intracellular)
   Genes: MHC_00650 or MHC_00275

2. UMP:diphosphate phospho-alpha-D-ribosyltransferase (MNXR56037_i), EC 2.4.2.9
   uracil + 5-phosphoribosyl diphosphate ⇌ diphosphate(3-) + UMP(2-)  (intracellular)
   Genes: MHC_05785

3. UTP:RNA uridylyltransferase (MNXR59158_i), EC 2.7.7.48, 2.7.7.52, 2.7.7.6
   diphosphate(3-) + A 3'-phosphopolynucleotide ⇌ UTP (3-) + A 3'-phosphopolynucleotide  (intracellular)
   Genes: MHC_00465 or MHC_05285 or MHC_05460 or MHC_05465

4. CTP:RNA cytidylyltransferase (DNA-directed) (MNXR59157_i), EC 2.7.7.48, 2.7.7.6
   A 3'-phosphopolynucleotide + CTP(3-) ⇌ diphosphate(3-) + A 3'-phosphopolynucleotide  (intracellular)
   Genes: MHC_00465 or MHC_05285 or MHC_05460 or MHC_05465

5. Deoxycytidine triphosphate:DNA deoxynucleotidyltransferase (DNA-directed) (MNXR14584_i), EC 2.7.7.7
   diphosphate(3-) + DNA ⇌ dCTP(3-) + DNA  (intracellular)
   Genes: MHC_00010 or MHC_00335 or MHC_00350 or MHC_00355 or MHC_00670

6. deoxythymidine triphosphate:DNA deoxynucleotidyltransferase (DNA-directed) (MNXR14585_i), EC 2.7.7.7
   diphosphate(3-) + DNA ⇌ dTTP(3-) + DNA  (intracellular)
   Genes: MHC_00010 or MHC_00335 or MHC_00350 or MHC_00355 or MHC_00670

7. UTP:ammonia ligase (ADP-forming) (MNXR1317_i), EC 6.3.4.2
   2 H(+) + CTP(3-) + ADP + phosphate ⇌ UTP (3-) + NH4(+) + ATP  (intracellular)
   Genes: MHC_05220

8. UTP:L-glutamine amido-ligase (ADP-forming) (MNXR32700_i), EC 6.3.4.2
   2 H(+) + CTP(3-) + ADP + L-glutamate + phosphate ⇌ UTP (3-) + H2O + ATP + L-glutamine zwitterion  (intracellular)
   Genes: MHC_05220

9. ATP:CMP phosphotransferase (MNXR55182_i), EC 2.7.4.14, 2.7.4.25, 2.7.4.3
   CDP + ADP ⇌ ATP + CMP  (intracellular)
   Genes: MHC_00275

10. ATP:dTMP phosphotransferase (MNXR55303_i), EC 2.7.4.12, 2.7.4.9
   dTDP + ADP ⇌ dTMP + ATP  (intracellular)
   Genes: MHC_00135

11. ATP:thymidine 5'-phosphotransferase (MNXR5091_i), EC 2.7.1.21
   H(+) + dTMP + ADP ⇌ ATP + thymidine  (intracellular)
   Genes: MHC_05755

12. 2'-Deoxyuridine 5'-diphosphate:oxidized-thioredoxin 2'-oxidoreductase (MNXR55892_i), EC 1.17.4.1
   thioredoxin + UDP ⇌ thioredoxin disulfide + H2O + dUDP  (intracellular)
   Genes: MHC_00385 or MHC_00395

13. ATP:dUMP phosphotransferase (MNXR56041_i), EC 2.7.4.14, 2.7.4.22, 2.7.4.25, 2.7.4.4, 2.7.4.9, 2.7.4.-
   dUDP + ADP ⇌ dUMP + ATP  (intracellular)
   Genes: MHC_00135

14. ATP:deoxyuridine 5'-phosphotransferase (MNXR1812_i), EC 2.7.1.21, 2.7.1.76
   H(+) + dUMP + ADP ⇌ ATP + 2'-deoxyuridine  (intracellular)
   Genes: MHC_05755

15. deoxyuridine:orthophosphate 2-deoxy-D-ribosyltransferase (MNXR1813_i), EC 2.4.2.1, 2.4.2.2, 2.4.2.23, 2.4.2.4
   2'-deoxyuridine + phosphate ⇌ uracil + 2-deoxy-alpha-D-ribose 1-phosphate(2-)  (intracellular)
   Genes: MHC_00950

16. NADPH:oxidized-thioredoxin oxidoreductase (MNXR5117_i), EC 1.6.4.5, 1.8.1.9
   H(+) + thioredoxin disulfide + NADPH ⇌ thioredoxin + NADP(+)  (intracellular)
   Genes: MHC_00255

17. 2'-Deoxycytidine diphosphate:oxidized-thioredoxin 2'-oxidoreductase (MNXR55890_i), EC 1.17.4.1
   thioredoxin + CDP ⇌ thioredoxin disulfide + H2O + dCDP  (intracellular)
   Genes: MHC_00385 or MHC_00395

18. ATP:dCMP phosphotransferase (MNXR55188_i), EC 2.7.4.14, 2.7.4.25, 2.7.4.-
   dCDP + ADP ⇌ dCMP(2-) + ATP  (intracellular)
   Genes: MHC_00275

19. dCDP nucleotidohydrolase (MNXR55753_i), EC 3.6.1.12, 3.6.1.15, 3.6.1.19, 3.6.1.6, 3.6.1.9
   H2O + dCDP ⇌ H(+) + dCMP(2-) + phosphate  (intracellular)
   Genes: MHC_00275

Genes: MHC_00385, MHC_00395, MHC_00650, MHC_00275, MHC_00465, MHC_05285, MHC_05460, MHC_05465, MHC_05220, MHC_05785, MHC_00255, MHC_00010, MHC_00335, MHC_00350, MHC_00355, MHC_00670, MHC_00135, MHC_05755, MHC_00950